One carbon pool by folate in Shewanella baltica
Subsystem of Shewanella_baltica_A7_bc53__testmultiplegenomes_RAST_fbamodel_SEED_model (TheMEMOLab/SalmonMicrobialGenomeAtlas_SMGA), a genome-scale metabolic model of Shewanella baltica. It holds 9 reactions and 8 genes.
The model file names no subsystems; reactions are grouped by the subsystem or pathway that their identifiers have in BiGG, VMH, KEGG or MetaCyc, so a group may be only a fragment of its pathway.

1. 5-methyltetrahydrofolate:NADP+ oxidoreductase, EC 1.5.1.20
   NADP + 5-Methyltetrahydrofolate <=> NADPH + H+ + 5-10-Methylenetetrahydrofolate  (cytosol_0)
   Genes: Shewanella_baltica_A7_bc53__testmultiplegenomes.RAST.CDS.4246

2. 5,10-methylenetetrahydrofolate:NADP+ oxidoreductase, EC 1.5.1.5
   NADP + 5-10-Methylenetetrahydrofolate <=> NADPH + 5-10-Methenyltetrahydrofolate  (cytosol_0)
   Genes: Shewanella_baltica_A7_bc53__testmultiplegenomes.RAST.CDS.3110

3. 5,10-Methenyltetrahydrofolate 5-hydrolase(decyclizing), EC 3.5.4.9
   H2O + 5-10-Methenyltetrahydrofolate <=> H+ + 10-Formyltetrahydrofolate  (cytosol_0)
   Genes: Shewanella_baltica_A7_bc53__testmultiplegenomes.RAST.CDS.3110

4. rxn03005, EC 2.1.2.2
   2 H+ + Tetrahydrofolate + N-Formyl-GAR <=> H2O + 5-10-Methenyltetrahydrofolate + GAR  (cytosol_0)
   Genes: Shewanella_baltica_A7_bc53__testmultiplegenomes.RAST.CDS.2975

5. S Aminomethyldihydrolipoylprotein 6S tetrahydrofolate aminomethyltransferase ammonia forming, EC 2.1.2.10
   H2O + 5-10-Methenyltetrahydrofolate <=> H+ + 5-Formyltetrahydrofolate  (cytosol_0)
   Genes: Shewanella_baltica_A7_bc53__testmultiplegenomes.RAST.CDS.1289

6. 5-Formyltetrahydrofolate cyclo-ligase (ADP-forming), EC 6.3.3.2
   ATP + 5-Formyltetrahydrofolate => ADP + Phosphate + 5-10-Methenyltetrahydrofolate  (cytosol_0)
   Genes: Shewanella_baltica_A7_bc53__testmultiplegenomes.RAST.CDS.733

7. Formate:tetrahydrofolate ligase (ADP-forming), EC 6.3.4.3
   ATP + Formate + Tetrahydrofolate => ADP + Phosphate + 10-Formyltetrahydrofolate  (cytosol_0)
   Genes: Shewanella_baltica_A7_bc53__testmultiplegenomes.RAST.CDS.595

8. 5,6,7,8-Tetrahydrofolate:NADP+ oxidoreductase, EC 1.5.1.3
   NADP + Tetrahydrofolate <=> NADPH + H+ + Dihydrofolate  (cytosol_0)
   Genes: Shewanella_baltica_A7_bc53__testmultiplegenomes.RAST.CDS.732 or Shewanella_baltica_A7_bc53__testmultiplegenomes.RAST.CDS.3746

9. Dihydrofolate:NADP+ oxidoreductase, EC 1.5.1.3
   NADP + Dihydrofolate <=> NADPH + H+ + Folate  (cytosol_0)
   Genes: Shewanella_baltica_A7_bc53__testmultiplegenomes.RAST.CDS.732 or Shewanella_baltica_A7_bc53__testmultiplegenomes.RAST.CDS.3746

Genes: Shewanella_baltica_A7_bc53__testmultiplegenomes.RAST.CDS.4246, Shewanella_baltica_A7_bc53__testmultiplegenomes.RAST.CDS.3110, Shewanella_baltica_A7_bc53__testmultiplegenomes.RAST.CDS.733, Shewanella_baltica_A7_bc53__testmultiplegenomes.RAST.CDS.595, Shewanella_baltica_A7_bc53__testmultiplegenomes.RAST.CDS.2975, Shewanella_baltica_A7_bc53__testmultiplegenomes.RAST.CDS.1289, Shewanella_baltica_A7_bc53__testmultiplegenomes.RAST.CDS.732, Shewanella_baltica_A7_bc53__testmultiplegenomes.RAST.CDS.3746